pyruvate fermentation to ethanol I in an organism or community that the file does not name
Subsystem of 1_base (AuReMe/MeneVal), a genome-scale metabolic model of an organism or community that the file does not name. It holds 3 reactions and 18 genes.

reaction | equation | compartment | EC | gene rule | PMID
Alcohol dehydrogenase, propanol-preferring | ethanol + NAD+ <-> acetaldehyde + NADH + H+ | cytosol | - | (c4828) or (c4524) or (c1705) or (c4410) or (c4009) or (c0447) or (c2978) or (c1911) or (c0762) or (c4524 and c2978) or (c0465) or (c0687) | -
acetaldehyde:NAD+ oxidoreductase (CoA-acetylating) | acetaldehyde + CoA + NAD+ <-> H+ + acetyl-CoA + NADH | cytosol | - | (c2980 and c4534) or (c1705) | -
Putative conserved protein | formate + acetyl-CoA <-> pyruvate + CoA | cytosol | - | (c3103) or (c0908) or (c3872) or (c4537) or (c4910 and c4537) or (c4910) | -